One subsystem of modelFixedFinal (cristalzucsd/RhodopseudomonasPalustris), a genome-scale metabolic model of an organism or community that the file does not name: 199 reactions and 196 genes.
The model file names no subsystems; reactions are grouped by the subsystem or pathway that their identifiers have in BiGG, VMH, KEGG or MetaCyc, so a group may be only a fragment of its pathway.

reaction | equation | compartment | EC | gene rule | PMID
GTP cyclohydrolase I | GTP + H2O → H+ + 2-Amino-4-hydroxy-6-(erythro-1,2,3-trihydroxypropyl)dihydropteridine triphosphate + Formate | unknownCompartment4 | 3.5.4.16 | RPE_RS04005 or RPE_RS11785 | -
Dihydroneopterin triphosphate pyrophosphatase | H2O + 2-Amino-4-hydroxy-6-(erythro-1,2,3-trihydroxypropyl)dihydropteridine triphosphate → H+ + Diphosphate + Dihydroneopterin monophosphate | unknownCompartment4 | 3.6.1.67 | RPE_RS16945 | -
Dihydroneopterin monophosphate dephosphorylase | H2O + Dihydroneopterin monophosphate → Phosphate + Dihydroneopterin | unknownCompartment4 | 3.6.1, 3.6.1.- | RPE_RS17300 | -
Dihydroneopterin aldolase reversible | Dihydroneopterin ⇌ Glycolaldehyde + 6-hydroxymethyl dihydropterin | unknownCompartment4 | 4.1.2.25 | RPE_RS09345 | -
6-hydroxymethyl-dihydropterin pyrophosphokinase | ATP + 6-hydroxymethyl dihydropterin → H+ + AMP + 6-hydroxymethyl-dihydropterin pyrophosphate | unknownCompartment4 | 2.7.6.3 | RPE_RS09340 | -
Dihydropteroate synthase | 4-Aminobenzoate + 6-hydroxymethyl-dihydropterin pyrophosphate → Dihydropteroate + Diphosphate | unknownCompartment4 | 2.5.1.15 | RPE_RS09350 | -
Dihydrofolate synthase | Dihydropteroate + L-Glutamate + ATP → Phosphate + 7,8-Dihydrofolate + ADP + H+ | unknownCompartment4 | 6.3.2.12, 6.3.2.17 | RPE_RS00560 or RPE_RS02295 | -
Dihydrofolate reductase | 7,8-Dihydrofolate + H+ + NADPH → 5,6,7,8-Tetrahydrofolate + NADP+ | unknownCompartment4 | 1.5.1.3 | RPE_RS10920 | -
6-carboxy-5,6,7,8-tetrahydropterin synthase | H2O + 2-Amino-4-hydroxy-6-(erythro-1,2,3-trihydroxypropyl)dihydropteridine triphosphate → Inorganic triphosphate + Acetaldehyde + H+ + 6-carboxy-5,6,7,8-tetrahydropterin | unknownCompartment4 | 4.1.2.50 | RPE_RS19715 | -
7-deaza-7-carboxyguanine synthase | H+ + 6-carboxy-5,6,7,8-tetrahydropterin → Ammonium + 7-deaza-7-carboxyguanine | unknownCompartment4 | 4.3.99.3 | RPE_RS04765 | -
7-cyano-7-carbaguanine synthase | ATP + Ammonium + 7-deaza-7-carboxyguanine → Phosphate + ADP + H2O + H+ + 7-cyano-7-carbaguanine | unknownCompartment4 | 6.3.4.20 | RPE_RS14490 | -
7-cyano-7-deazaguanine reductase | 3 H+ + 2 NADPH + 7-cyano-7-carbaguanine → 2 NADP+ + 7-aminomethyl-7-deazaguanine | unknownCompartment4 | 1.7.1.13 | RPE_RS13070 | -
Cobinamide adenyltransferase | H+ + ATP + Cobinamide ⇌ Inorganic triphosphate + Adenosyl cobinamide | unknownCompartment4 | 2.5.1.17 | RPE_RS24230 | -
Adenosyl cobinamide kinase | ATP + Adenosyl cobinamide → ADP + Adenosyl cobinamide phosphate + H+ | unknownCompartment4 | 2.7.1.156 | RPE_RS11210 | -
Adenosyl cobinamide phosphate guanyltransferase | GTP + Adenosyl cobinamide phosphate + H+ → Adenosine-GDP-cobinamide + Diphosphate | unknownCompartment4 | 2.7.7.62 | RPE_RS11210 | -
Adenosylcobalamin 5'-phosphate synthase | Adenosine-GDP-cobinamide + N1-(alpha-D-ribosyl)-5,6-dimethylbenzimidazole → GMP + H+ + Adenosylcobalamin | unknownCompartment4 | 2.7.8.26 | RPE_RS19240 | -
Cob(I)alamin adenosyltransferase | H+ + ATP + Cob(I)alamin ⇌ Inorganic triphosphate + Adenosylcobalamin | unknownCompartment4 | 2.5.1.17 | RPE_RS24230 | -
Chorismate pyruvate lyase | Chorismate → 4-Hydroxybenzoate + Pyruvate | unknownCompartment4 | 4.1.3.40 | - | -
Hydroxybenzoate octaprenyltransferase | 4-Hydroxybenzoate + All-trans-Octaprenyl diphosphate → Diphosphate + 3-Octaprenyl-4-hydroxybenzoate | unknownCompartment4 | 2.5.1.39 | RPE_RS04405 | -
Octaprenyl-hydroxybenzoate decarboxylase | H+ + 3-Octaprenyl-4-hydroxybenzoate → CO2 + 2-Octaprenylphenol | unknownCompartment4 | 4.1.1.98 | RPE_RS23690 | -
2-Octaprenylphenol hydroxylase (NADPH) | O2 + H+ + NADPH + 2-Octaprenylphenol → H2O + NADP+ + 2-Octaprenyl-6-hydroxyphenol | unknownCompartment4 | - | RPE_RS02040 or RPE_RS14050 | -
2-octaprenyl-6-hydroxyphenol methylase | S-Adenosyl-L-methionine + 2-Octaprenyl-6-hydroxyphenol → S-Adenosyl-L-homocysteine + H+ + 2-Octaprenyl-6-methoxyphenol | unknownCompartment4 | 2.1.1.222 | RPE_RS00790 | -
2-octaprenyl-6-methoxyphenol hydroxylase (NADPH) | O2 + H+ + NADPH + 2-Octaprenyl-6-methoxyphenol → H2O + NADP+ + 2-Octaprenyl-6-methoxy-1,4-benzoquinol | unknownCompartment4 | - | RPE_RS14050 | -
2-Octaprenyl-6-methoxy-benzoquinol methylase | S-Adenosyl-L-methionine + 2-Octaprenyl-6-methoxy-1,4-benzoquinol → S-Adenosyl-L-homocysteine + H+ + 2-Octaprenyl-3-methyl-6-methoxy- 1,4-benzoquinol | unknownCompartment4 | 2.1.1.201 | RPE_RS02360 | -
2-Octaprenyl-3-methyl-6-methoxy-1,4-benzoquinol hydroxylase (NADPHl) | O2 + H+ + NADPH + 2-Octaprenyl-3-methyl-6-methoxy- 1,4-benzoquinol → H2O + NADP+ + 2-Octaprenyl-3-methyl-5-hydroxy-6-methoxy-1,4-benzoquinol | unknownCompartment4 | - | RPE_RS02040 | -
3-Dimethylubiquinonol 3-methyltransferase | S-Adenosyl-L-methionine + 2-Octaprenyl-3-methyl-5-hydroxy-6-methoxy-1,4-benzoquinol → S-Adenosyl-L-homocysteine + H+ + Ubiquinol-8 | unknownCompartment4 | 2.1.1.64 | RPE_RS00790 | -
2-Octaprenylphenol hydroxylase | 0.5 O2 + 2-Octaprenylphenol → 2-Octaprenyl-6-hydroxyphenol | unknownCompartment4 | - | RPE_RS02355 | -
1-deoxy-D-xylulose 5-phosphate synthase | Pyruvate + H+ + Glyceraldehyde 3-phosphate → 1-deoxy-D-xylulose 5-phosphate + CO2 | unknownCompartment4 | 2.2.1.7 | RPE_RS05390 | -
1-deoxy-D-xylulose reductoisomerase | 1-deoxy-D-xylulose 5-phosphate + H+ + NADPH → 2-C-methyl-D-erythritol 4-phosphate + NADP+ | unknownCompartment4 | 1.1.1.267 | RPE_RS12835 | -
2-C-methyl-D-erythritol 4-phosphate cytidylyltransferase | H+ + 2-C-methyl-D-erythritol 4-phosphate + CTP → 4-(cytidine 5'-diphospho)-2-C-methyl-D-erythritol + Diphosphate | unknownCompartment4 | 2.7.7.60 | RPE_RS13835 | -
4-(cytidine 5'-diphospho)-2-C-methyl-D-erythritol kinase | 4-(cytidine 5'-diphospho)-2-C-methyl-D-erythritol + ATP → 2-phospho-4-(cytidine 5'-diphospho)-2-C-methyl-D-erythritol + ADP + H+ | unknownCompartment4 | 2.7.1.148 | RPE_RS22075 | -
2-C-methyl-D-erythritol 2,4-cyclodiphosphate synthase | 2-phospho-4-(cytidine 5'-diphospho)-2-C-methyl-D-erythritol → CMP + 2-C-methyl-D-erythritol 2,4-cyclodiphosphate | unknownCompartment4 | 4.6.1.12 | RPE_RS13835 | -
2C-methyl-D-erythritol 2,4 cyclodiphosphate dehydratase | H+ + 2-C-methyl-D-erythritol 2,4-cyclodiphosphate + 2 Flavodoxin reduced → H2O + 1-hydroxy-2-methyl-2-(E)-butenyl 4-diphosphate + 2 Flavodoxin semi oxidized | unknownCompartment4 | - | RPE_RS00925 and RPE_RS03730 | -
1-hydroxy-2-methyl-2-(E)-butenyl 4-diphosphate reductase (dmpp) | NADH + H+ + 1-hydroxy-2-methyl-2-(E)-butenyl 4-diphosphate → H2O + Dimethylallyl diphosphate + NAD+ | unknownCompartment4 | 1.17.1.2 | RPE_RS09145 or RPE_RS20640 | -
Dimethylallyltranstransferase | Dimethylallyl diphosphate + Isopentenyl diphosphate → Diphosphate + Geranyl diphosphate | unknownCompartment4 | 2.5.1.1 | RPE_RS00885 | -
Geranyltranstransferase | Geranyl diphosphate + Isopentenyl diphosphate → Farnesyl diphosphate + Diphosphate | unknownCompartment4 | 2.5.1.10 | RPE_RS00885 | -
Undecaprenyl diphosphate synthase | Farnesyl diphosphate + 8 Isopentenyl diphosphate → 8 Diphosphate + Undecaprenyl diphosphate | unknownCompartment4 | 2.5.1, 2.5.1.31, 2.5.1. | RPE_RS12815 | -
Heme O synthase | Farnesyl diphosphate + H2O + Protoheme ⇌ Diphosphate + Heme O C49H56FeN4O5 | unknownCompartment4 | 2.5.1.- | RPE_RS23745 | -
Octaprenyl pyrophosphate synthase | Farnesyl diphosphate + 5 Isopentenyl diphosphate → 5 Diphosphate + All-trans-Octaprenyl diphosphate | unknownCompartment4 | 2.5.1.90 | RPE_RS15565 | -
1,4-dihydroxy-2-naphthoate octaprenyltransferase | 1,4-Dihydroxy-2-naphthoate + All-trans-Octaprenyl diphosphate → CO2 + H+ + Diphosphate + 2-Demethylmenaquinone 8 | unknownCompartment4 | - | RPE_RS04405 | -
S-adenosylmethione:2-demethylmenaquinone methyltransferase | S-Adenosyl-L-methionine + 2-Demethylmenaquinone 8 → S-Adenosyl-L-homocysteine + H+ + Menaquinone 8 | unknownCompartment4 | - | RPE_RS02360 | -
L-aspartate oxidase | L-Aspartate + Menaquinone 8 → Iminoaspartate + H+ + Menaquinol 8 | unknownCompartment4 | - | RPE_RS21995 | -
Quinolinate synthase | Iminoaspartate + Dihydroxyacetone phosphate → Phosphate + Quinolinate + 2 H2O | unknownCompartment4 | 2.5.1.72 | RPE_RS21940 | -
Nicotinate-nucleotide diphosphorylase (carboxylating) | Quinolinate + 2 H+ + 5-Phospho-alpha-D-ribose 1-diphosphate → CO2 + Diphosphate + Nicotinate D-ribonucleotide | unknownCompartment4 | 2.4.2.19 | RPE_RS22000 | -
Nicotinic acid mononucleotide pyrophosphorylase | Nicotinate + H2O + ATP + 5-Phospho-alpha-D-ribose 1-diphosphate ⇌ Phosphate + ADP + Diphosphate + Nicotinate D-ribonucleotide | unknownCompartment4 | 6.3.4.21 | RPE_RS14490 | -
Nicotinate-nucleotide dimethylbenzimidazole phosphoribosyltransferase | Nicotinate D-ribonucleotide + 5,6-Dimethylbenzimidazole → Nicotinate + H+ + N1-(5-Phospho-alpha-D-ribosyl)-5,6-dimethylbenzimidazole | unknownCompartment4 | 2.4.2.21 | RPE_RS19225 | -
Alpha-ribazole 5-phosphate phosphatase | H2O + N1-(5-Phospho-alpha-D-ribosyl)-5,6-dimethylbenzimidazole → Phosphate + N1-(alpha-D-ribosyl)-5,6-dimethylbenzimidazole | unknownCompartment4 | 3.1.3.73 | RPE_RS19235 | -
Isopentenyl-diphosphate D-isomerase | Isopentenyl diphosphate ⇌ Dimethylallyl diphosphate | unknownCompartment4 | 5.3.3.2 | - | -
1-hydroxy-2-methyl-2-(E)-butenyl 4-diphosphate reductase (ipdp) | NADH + H+ + 1-hydroxy-2-methyl-2-(E)-butenyl 4-diphosphate → H2O + NAD+ + Isopentenyl diphosphate | unknownCompartment4 | 1.17.1.2 | RPE_RS09145 or RPE_RS20640 | -
Pyridoxine 5'-phosphate synthase | 1-deoxy-D-xylulose 5-phosphate + NAD+ + O-Phospho-4-hydroxy-L-threonine → Phosphate + CO2 + NADH + 2 H2O + H+ + Pyridoxine 5'-phosphate | unknownCompartment4 | - | RPE_RS15195 | -
Pyridoxine 5'-phosphate oxidase | O2 + Pyridoxine 5'-phosphate ⇌ Pyridoxal 5'-phosphate + Hydrogen peroxide | unknownCompartment4 | 1.4.3.5 | RPE_RS22950 | -
Alanine transaminase | Pyridoxal 5'-phosphate + L-Alanine → Pyruvate + Pyridoxamine 5'-phosphate | unknownCompartment4 | - | RPE_RS14110 or RPE_RS08210 | -
Pyridoxamine 5'-phosphate oxidase | O2 + H2O + Pyridoxamine 5'-phosphate → Pyridoxal 5'-phosphate + Ammonium + Hydrogen peroxide | unknownCompartment4 | 1.4.3.5 | RPE_RS22950 | -
Pyridoxal 5-phosphate phosphatase | Pyridoxal 5'-phosphate + H2O → Phosphate + Pyridoxal | unknownCompartment4 | 3.1.3.74 | - | -
D-alanine transaminase | Pyridoxal 5'-phosphate + D-Alanine ⇌ Pyruvate + Pyridoxamine 5'-phosphate | unknownCompartment4 | - | RPE_RS14110 or RPE_RS08210 | -
Hypothetical enyme | H2O + Pyridoxamine 5'-phosphate → Phosphate + Pyridoxamine | unknownCompartment4 | 3.1.3.74 | - | -
Pyridoxine 5-phosphate phosphatase | H2O + Pyridoxine 5'-phosphate → Phosphate + Pyridoxine | unknownCompartment4 | 3.1.3.74 | - | -
Thiazole phosphate synthesis | 1-deoxy-D-xylulose 5-phosphate + L-Cysteine + L-Tyrosine + ATP → CO2 + L-Alanine + H2O + H+ + AMP + Diphosphate + 4-Hydroxy-benzyl alcohol + 4-Methyl-5-(2-phosphoethyl)-thiazole | unknownCompartment4 | - | RPE_RS10385 | -
Thiamine-phosphate diphosphorylase | 2-Methyl-4-amino-5-hydroxymethylpyrimidine diphosphate + H+ + 4-Methyl-5-(2-phosphoethyl)-thiazole → Thiamin monophosphate + Diphosphate | unknownCompartment4 | 2.5.1.3 | RPE_RS10385 | -
Thiamine-phosphate kinase | Thiamin monophosphate + ATP → ADP + Thiamine diphosphate | unknownCompartment4 | 2.7.4.16 | RPE_RS14140 | -
8-amino-7-oxononanoate synthase | L-Alanine + Pimeloyl-[acyl-carrier protein] ⇌ Acyl carrier protein + CO2 + 8-Amino-7-oxononanoate | unknownCompartment4 | 2.3.1.47 | RPE_RS17040 | -
Adenosylmethionine-8-amino-7-oxononanoate transaminase | S-Adenosyl-L-methionine + 8-Amino-7-oxononanoate ⇌ 7,8-Diaminononanoate + S-Adenosyl-4-methylthio-2-oxobutanoate | unknownCompartment4 | 2.6.1.62 | RPE_RS17050 | -
Dethiobiotin synthase | CO2 + ATP + 7,8-Diaminononanoate → Phosphate + ADP + 3 H+ + Dethiobiotin | unknownCompartment4 | 6.3.3.3 | RPE_RS17045 | -
Biotin synthase | S-Adenosyl-L-methionine + Dethiobiotin + Sulfur → H+ + 5'-Deoxyadenosine + L-Methionine + Biotin | unknownCompartment4 | 2.8.1.6 | RPE_RS11070 | -
Biotin synthase | Dethiobiotin + 2 Sulfur ⇌ Hydrogen sulfide + Biotin | unknownCompartment4 | 2.8.1.6 | RPE_RS11070 | -
5'-deoxyadenosine nuclosidase | H2O + 5'-Deoxyadenosine → Adenine + 5'-deoxyribose | unknownCompartment4 | - | - | -
Biotin synthase | S-Adenosyl-L-methionine + Dethiobiotin + [2Fe-2S] iron-sulfur cluster → H+ + 5'-Deoxyadenosine + L-Methionine + Biotin + [2Fe-1S] desulfurated iron-sulfur cluster | unknownCompartment4 | - | RPE_RS11070 | -
ISC [2Fe-2S] regeneration | IscS with bound sulfur + [2Fe-1S] desulfurated iron-sulfur cluster + IscU scaffold protein → 4 H+ + IscU with bound [2Fe-2S] cluster + IscS sulfur acceptor protein | unknownCompartment4 | - | RPE_RS14890 and RPE_RS22580 | -
ISC Cysteine desulfuration | L-Cysteine + IscS sulfur acceptor protein → L-Alanine + IscS with bound sulfur | unknownCompartment4 | - | RPE_RS14915 or RPE_RS22580 | -
8-amino-7-oxononanoate synthase | L-Alanine + H+ + Pimeloyl-CoA ⇌ CoA + CO2 + 8-Amino-7-oxononanoate | unknownCompartment4 | 2.3.1.47 | RPE_RS17040 | -
ISC [2Fe-2S] Synthesis | 2 Fe2+ + 2 IscS with bound sulfur + FADH2 + IscU scaffold protein → 6 H+ + FAD + IscU with bound [2Fe-2S] cluster + 2 IscS sulfur acceptor protein | unknownCompartment4 | - | RPE_RS14890 and RPE_RS22580 | -
ISC [2Fe-2S] Synthesis II | 2 Fe2+ + 2 IscS with bound sulfur + FADH2 + IscU with bound [2Fe-2S] cluster → 6 H+ + FAD + 2 IscS sulfur acceptor protein + IscU with two bound [2Fe-2S] clusters | unknownCompartment4 | - | RPE_RS14890 and RPE_RS22580 | -
ISC [4Fe-4S] Reduction | 2 H+ + FADH2 + IscU with two bound [2Fe-2S] clusters → FAD + IscU with bound [4Fe-4S] cluster | unknownCompartment4 | - | RPE_RS22585 | -
ISC [4Fe-4S] Transfer | 4 H+ + IscU with bound [4Fe-4S] cluster → IscU scaffold protein + [4Fe-4S] iron-sulfur cluster | unknownCompartment4 | - | (RPE_RS22585 and RPE_RS13180) or RPE_RS14880 or RPE_RS22590 | -
Lipoate synthase | H+ + 2 S-Adenosyl-L-methionine + NAD+ + Octanoate (protein bound) + [4Fe-4S] iron-sulfur cluster → 2 Fe2+ + NADH + 2 5'-Deoxyadenosine + 2 L-Methionine + Lipoate (protein bound) + [2Fe-2S] iron-sulfur cluster | unknownCompartment4 | - | RPE_RS13820 | -
Ferrochelatase | Fe2+ + Protoporphyrin → 2 H+ + Protoheme | unknownCompartment4 | 4.99.1.1 | RPE_RS24020 | -
SUF [2Fe-2S] Synthesis | 2 Fe2+ + H2O + ATP + FADH2 + 2 SufSE with bound sulfur + SufBCD scaffold complex → Phosphate + ADP + 7 H+ + FAD + SufBCD with bound [2Fe-2S] cluster + 2 SufSE sulfur acceptor complex | unknownCompartment4 | - | RPE_RS14880 and RPE_RS14885 and RPE_RS14890 and RPE_RS14895 and RPE_RS14900 and RPE_RS14910 | -
SUF [2Fe-2S] Synthesis II | 2 Fe2+ + H2O + ATP + FADH2 + SufBCD with bound [2Fe-2S] cluster + 2 SufSE with bound sulfur → Phosphate + ADP + 7 H+ + FAD + 2 SufSE sulfur acceptor complex + SufBCD with two bound [2Fe-2S] clusters | unknownCompartment4 | - | RPE_RS14880 and RPE_RS14885 and RPE_RS14890 and RPE_RS14895 and RPE_RS14900 and RPE_RS14910 | -
SUF [4Fe-4S] Reduction | 2 H+ + FADH2 + SufBCD with two bound [2Fe-2S] clusters → FAD + SufBCD with bound [4Fe-4S] cluster | unknownCompartment4 | - | RPE_RS14880 and RPE_RS14885 and RPE_RS14890 and RPE_RS14895 and RPE_RS14900 and RPE_RS14910 | -
SUF [4Fe-4S] Transfer | 4 H+ + SufBCD with bound [4Fe-4S] cluster → [4Fe-4S] iron-sulfur cluster + SufBCD scaffold complex | unknownCompartment4 | - | RPE_RS14880 and RPE_RS14885 and RPE_RS14890 and RPE_RS14895 and RPE_RS14900 and RPE_RS14910 | -
SUF [2Fe-2S] regeneration | H2O + ATP + [2Fe-1S] desulfurated iron-sulfur cluster + SufSE with bound sulfur + SufBCD scaffold complex → Phosphate + ADP + 5 H+ + SufBCD with bound [2Fe-2S] cluster + SufSE sulfur acceptor complex | unknownCompartment4 | - | RPE_RS14880 and RPE_RS14885 and RPE_RS14890 and RPE_RS14895 and RPE_RS14900 and RPE_RS14910 | -
SUF [2Fe-2S] Transfer | 4 H+ + SufBCD with bound [2Fe-2S] cluster → [2Fe-2S] iron-sulfur cluster + SufBCD scaffold complex | unknownCompartment4 | - | RPE_RS14880 and RPE_RS14885 and RPE_RS14890 and RPE_RS14895 and RPE_RS14900 and RPE_RS14910 | -
SUF Cysteine desulfuration | L-Cysteine + SufSE sulfur acceptor complex → L-Alanine + SufSE with bound sulfur | unknownCompartment4 | - | RPE_RS14890 and RPE_RS14895 | -
Sirohydrochlorin ferrochelatase | Fe2+ + Sirohydrochlorin → 3 H+ + Siroheme | unknownCompartment4 | 4.99.1.4 | RPE_RS08865 | -
ISC [2Fe-2S] Transfer | 4 H+ + IscU with bound [2Fe-2S] cluster → [2Fe-2S] iron-sulfur cluster + IscU scaffold protein | unknownCompartment4 | - | (RPE_RS22585 and RPE_RS13180) or RPE_RS14880 or RPE_RS22590 | -
MoaD sulfuration (nadh, assumed) | NADH + IscS with bound sulfur + MoaD Protein with bound AMP → AMP + NAD+ + IscS sulfur acceptor protein + MoaD Protein with thiocarboxylate | unknownCompartment4 | - | (RPE_RS04665 and RPE_RS14915) or RPE_RS22580 | -
Molybdopterin synthase | Copper + Cyclic pyranopterin monophosphate + 2 MoaD Protein with thiocarboxylate → 5 H+ + Molybdopterin + 2 MoaD Protein with carboxylate | unknownCompartment4 | - | RPE_RS04670 and RPE_RS04665 | -
Molybdopterin synthase sulfurylase | H+ + ATP + MoaD Protein with carboxylate → Diphosphate + MoaD Protein with bound AMP | unknownCompartment4 | - | RPE_RS01225 | -
Molybdopterin adenylyltransferase | H+ + ATP + Molybdopterin → Diphosphate + Adenylated molybdopterin | unknownCompartment4 | 2.7.7.75 | RPE_RS22120 | -
Bis-molybdenum cofactor synthase | Adenylated molybdopterin + Molybdenum cofactor → Copper + AMP + Bis-molybdenum cofactor | unknownCompartment4 | - | RPE_RS12900 | -
Bis-molybdopterin guanine dinucleotide synthase (single GDP) | GTP + H+ + Bis-molybdenum cofactor → Diphosphate + Bis-molybdopterin mono-guanine dinucleotide | unknownCompartment4 | - | RPE_RS18655 and (RPE_RS08370 or RPE_RS12900) | -
Bis-molybdopterin guanine dinucleotide synthase | GTP + H+ + Bis-molybdopterin mono-guanine dinucleotide → Diphosphate + Bis-molybdopterin guanine dinucleotide | unknownCompartment4 | - | RPE_RS18655 and (RPE_RS08370 or RPE_RS12900) | -
Tungsten bispterin cofactor synthase | Adenylated molybdopterin + Tungsten binding cofactor → Copper + AMP + Tungsten bispterin cofactor | unknownCompartment4 | - | RPE_RS12900 | -
Tungsten bispterin guanine dinucleotide synthase (single GDP) | GTP + H+ + Tungsten bispterin cofactor → Diphosphate + Tungsten bispterin cofactor mono-guanine dinucleotide | unknownCompartment4 | - | RPE_RS08370 or RPE_RS18655 | -
Tungsten bispterin guanine dinucleotide synthase | GTP + H+ + Tungsten bispterin cofactor mono-guanine dinucleotide → Diphosphate + Tungsten bispterin cofactor guanine dinucleotide | unknownCompartment4 | - | RPE_RS08370 or RPE_RS18655 | -
Molybdenum cofactor synthase | 2 H+ + Molybdate + Adenylated molybdopterin → Copper + H2O + AMP + Molybdenum cofactor | unknownCompartment4 | - | RPE_RS12900 | -
Molybdopterin guanine dinucleotide synthase | GTP + H+ + Molybdenum cofactor → Diphosphate + Molybdopterin guanine dinucleotide | unknownCompartment4 | - | RPE_RS05180 | -
Tungsten pterin cofactor synthase | 2 H+ + Adenylated molybdopterin + Tungstate → Copper + H2O + AMP + Tungsten binding cofactor | unknownCompartment4 | - | RPE_RS12900 | -
Thiazole phosphate synthesis | 1-deoxy-D-xylulose 5-phosphate + H+ + NADPH + ATP + IscS with bound sulfur + Dehydroglycine → CO2 + 2 H2O + AMP + Diphosphate + NADP+ + 4-Methyl-5-(2-phosphoethyl)-thiazole + IscS sulfur acceptor protein | unknownCompartment4 | - | RPE_RS10395 | -
Biotin synthase (ala-L producing) | L-Cysteine + Dethiobiotin → L-Alanine + 2 H+ + Biotin | unknownCompartment4 | - | RPE_RS11070 | -
3-methyl-2-oxobutanoate hydroxymethyltransferase | 5,10-Methylenetetrahydrofolate + H2O + 3-Methyl-2-oxobutanoate → 2-Dehydropantoate + 5,6,7,8-Tetrahydrofolate | unknownCompartment4 | 2.1.2.11 | RPE_RS16785 | -
2-dehydropantoate 2-reductase | 2-Dehydropantoate + H+ + NADPH ⇌ (R)-Pantoate + NADP+ | unknownCompartment4 | 1.1.1.169 | RPE_RS00090 or RPE_RS09815 | -
Pantothenate synthase | Beta-Alanine + ATP + (R)-Pantoate → (R)-Pantothenate + H+ + AMP + Diphosphate | unknownCompartment4 | 6.3.2.1 | RPE_RS17105 | -
Pantothenate kinase | (R)-Pantothenate + ATP → D-4'-Phosphopantothenate + ADP + H+ | unknownCompartment4 | 2.7.1.33 | RPE_RS01825 | -
Phosphopantothenate-cysteine ligase | D-4'-Phosphopantothenate + CTP + L-Cysteine → CMP + N-((R)-4-Phosphopantothenoyl)-L-cysteine + H+ + Diphosphate | unknownCompartment4 | 6.3.2.5 | RPE_RS02345 | -
Phosphopantothenoylcysteine decarboxylase | N-((R)-4-Phosphopantothenoyl)-L-cysteine + H+ → CO2 + Pantetheine 4'-phosphate | unknownCompartment4 | 4.1.1.36 | RPE_RS02345 | -
Pantetheine-phosphate adenylyltransferase | Pantetheine 4'-phosphate + H+ + ATP → Dephospho-CoA + Diphosphate | unknownCompartment4 | 2.7.7.3 | RPE_RS13890 | -
Dephospho-CoA kinase | Dephospho-CoA + ATP → CoA + ADP + H+ | unknownCompartment4 | 2.7.1.24 | RPE_RS01895 | -
Triphosphoribosyl-dephospho-CoA synthase | Dephospho-CoA + ATP → Adenine + 2'-(5''-triphosphoribosyl)-3'-dephospho-CoA | unknownCompartment4 | 2.4.2.52 | RPE_RS17200 | -
Isochorismate synthase | Chorismate ⇌ Isochorismate | unknownCompartment4 | 5.4.4.2 | RPE_RS22925 | -
2-succinyl-5-enolpyruvyl-6-hydroxy-3-cyclohexene-1-carboxylate synthase | H+ + Isochorismate + 2-Oxoglutarate → 2-succinyl-5-enolpyruvyl-6-hydroxy-3-cyclohexene-1-carboxylate + CO2 | unknownCompartment4 | 2.2.1.9 | - | -
2-succinyl-6-hydroxy-2,4-cyclohexadiene 1-carboxylate synthase | 2-succinyl-5-enolpyruvyl-6-hydroxy-3-cyclohexene-1-carboxylate → Pyruvate + 2-Succinyl-6-hydroxy-2,4-cyclohexadiene-1-carboxylate | unknownCompartment4 | 4.2.99.20 | RPE_RS22410 or RPE_RS22420 | -
O-succinylbenzoate-CoA synthase | 2-Succinyl-6-hydroxy-2,4-cyclohexadiene-1-carboxylate → H2O + O-Succinylbenzoate | unknownCompartment4 | 4.2.1.113 | RPE_RS06780 | -
O-succinylbenzoate-CoA ligase | CoA + ATP + O-Succinylbenzoate → AMP + Diphosphate + O-Succinylbenzoyl-CoA | unknownCompartment4 | 6.2.1.26 | RPE_RS02975 or RPE_RS04085 or RPE_RS11235 or RPE_RS11790 | -
1,4-dihydroxy-2-napthoyl-CoA synthase | H+ + O-Succinylbenzoyl-CoA → 1,4-dihydroxy-2-napthoyl-CoA + H2O | unknownCompartment4 | - | RPE_RS03050 or RPE_RS03055 or RPE_RS04925 or RPE_RS05390 or RPE_RS09175 or RPE_RS11315 or RPE_RS11535 or RPE_RS14335 or RPE_RS18895 or RPE_RS20540 | -
1,4-dihydroxy-2-napthoyl-CoA thioesterase | 1,4-dihydroxy-2-napthoyl-CoA + H2O → CoA + H+ + 1,4-Dihydroxy-2-naphthoate | unknownCompartment4 | - | - | -
Naphthoate synthase | O-Succinylbenzoyl-CoA → CoA + 1,4-Dihydroxy-2-naphthoate | unknownCompartment4 | 4.1.3.36 | RPE_RS03050 or RPE_RS03055 or RPE_RS04925 or RPE_RS05390 or RPE_RS09175 or RPE_RS11315 or RPE_RS11535 or RPE_RS20540 | -
L threonine kinase | L-Threonine + ATP → ADP + H+ + L-Threonine O-3-phosphate | unknownCompartment4 | 2.7.1.177 | RPE_RS19595 | -
L threonine phosphate decarboxylase | H+ + L-Threonine O-3-phosphate → CO2 + D-1-Aminopropan-2-ol O-phosphate | unknownCompartment4 | 4.1.1.81 | RPE_RS11240 | -
Aspartate 1-decarboxylase | L-Aspartate + H+ → Beta-Alanine + CO2 | unknownCompartment4 | 4.1.1.11, 4.1.1.15 | - | -
L-aspartate oxidase | O2 + L-Aspartate → Iminoaspartate + H+ + Hydrogen peroxide | unknownCompartment4 | 1.4.3.16 | RPE_RS21995 | -
3,4-Dihydroxy-2-butanone-4-phosphate synthase | D-Ribulose 5-phosphate → 3,4-dihydroxy-2-butanone 4-phosphate + H+ + Formate | unknownCompartment4 | 4.1.99.12 | RPE_RS21785 | -
Riboflavin synthase | 3,4-dihydroxy-2-butanone 4-phosphate + 4-(1-D-Ribitylamino)-5-aminouracil → Phosphate + 2 H2O + 6,7-Dimethyl-8-(1-D-ribityl)lumazine | unknownCompartment4 | 2.5.1.78, 2.5.1.9 | RPE_RS14130 | -
Riboflavin synthase | 2 6,7-Dimethyl-8-(1-D-ribityl)lumazine → Riboflavin C17H20N4O6 + 4-(1-D-Ribitylamino)-5-aminouracil | unknownCompartment4 | 2.5.1.9 | RPE_RS13470 or (RPE_RS06860 and RPE_RS06855) | -
Pyrimidine phosphatase | 5-Amino-6-(5'-phosphoribitylamino)uracil + H2O ⇌ Phosphate + 4-(1-D-Ribitylamino)-5-aminouracil | unknownCompartment4 | 3.1.3.-, 3.1.3.104 | RPE_RS22735 | -
Riboflavin kinase | Riboflavin C17H20N4O6 + ATP → FMN C17H19N4O9P + ADP + H+ | unknownCompartment4 | 2.7.1.26 | RPE_RS07100 | -
FMN adenylyltransferase | FMN C17H19N4O9P + H+ + ATP → FAD + Diphosphate | unknownCompartment4 | 2.7.7.2 | RPE_RS07100 | -
FMN reductase | FMN C17H19N4O9P + H+ + NADPH → Reduced FMN + NADP+ | unknownCompartment4 | 1.5.1.-, 1.5.1.38, 1.5.1.39 | RPE_RS15805 | -
Flavin reductase | H+ + Riboflavin C17H20N4O6 + NADPH → NADP+ + Reduced riboflavin | unknownCompartment4 | 1.5.1.30, 1.5.1.41 | RPE_RS15805 | -
Adenosylcobyric acid synthase (glutamine-hydrolysing) | 4 H2O + 4 L-Glutamine + 4 ATP + Adenosyl cobyrinate diamide → 4 Phosphate + 4 ADP + 4 H+ + 4 L-Glutamate + Adenosyl-cobyric acid | unknownCompartment4 | 6.3.5.10 | RPE_RS11230 or RPE_RS15670 | -
O-Phospho-4-hydroxy-L-threonine:2-oxoglutarate aminotransferase | L-Glutamate + 2-Oxo-3-hydroxy-4-phosphobutanoate ⇌ 2-Oxoglutarate + O-Phospho-4-hydroxy-L-threonine | unknownCompartment4 | 2.6.1.52 | RPE_RS20800 | -
4-Hydroxy-L-threonine synthase | H2O + O-Phospho-4-hydroxy-L-threonine → Phosphate + 4-Hydroxy-L-threonine | unknownCompartment4 | 4.2.3, 4.2.3.1 | RPE_RS23775 | -
4-Hydroxy-L-threonine kinase | ATP + 4-Hydroxy-L-threonine → ADP + H+ + O-Phospho-4-hydroxy-L-threonine | unknownCompartment4 | 2.7.1 | RPE_RS20635 | -
Glutamyl-tRNA synthetase | TRNA (Glu) + L-Glutamate + ATP → AMP + Diphosphate + L-Glutamyl-tRNA(Glu) | unknownCompartment4 | 6.1.1, 6.1.1.17, 6.1.1.24 | RPE_RS12880 | -
Glutamyl-tRNA reductase | H+ + NADPH + L-Glutamyl-tRNA(Glu) → TRNA (Glu) + L-Glutamate 1-semialdehyde + NADP+ | unknownCompartment4 | 1.2.1.70 | RPE_RS01340 | -
Glutamate-1-semialdehyde aminotransferase | L-Glutamate 1-semialdehyde ⇌ 5-Amino-4-oxopentanoate | unknownCompartment4 | 5.4.3.8 | RPE_RS09125 or RPE_RS24405 | -
Porphobilinogen synthase | 2 5-Amino-4-oxopentanoate → 2 H2O + H+ + Porphobilinogen | unknownCompartment4 | 4.2.1.24 | RPE_RS01395 or RPE_RS15115 | -
Hydroxymethylbilane synthase | H2O + 4 Porphobilinogen → 4 Ammonium + Hydroxymethylbilane | unknownCompartment4 | 2.5.1.61, 4.3.1.8 | RPE_RS06585 | -
Uroporphyrinogen-III synthase | Hydroxymethylbilane → H2O + Uroporphyrinogen III | unknownCompartment4 | 4.2.1.75 | RPE_RS21085 | -
Uroporphyrinogen decarboxylase (uroporphyrinogen III) | 4 H+ + Uroporphyrinogen III → 4 CO2 + Coproporphyrinogen III | unknownCompartment4 | 4.1.1.37 | RPE_RS06625 | -
Oxygen Independent coproporphyrinogen-III oxidase | 2 S-Adenosyl-L-methionine + Coproporphyrinogen III → 2 CO2 + 2 5'-Deoxyadenosine + Protoporphyrinogen IX + 2 L-Methionine | unknownCompartment4 | 1.3.98.3, 1.3.99.22 | RPE_RS19685 | - Closed in the default model.
Protoporphyrinogen oxidase (aerobic) | 1.5 O2 + Protoporphyrinogen IX → 3 H2O + Protoporphyrin | unknownCompartment4 | 1.3.3.4 | RPE_RS01895 | -
Coproporphyrinogen oxidase (O2 required) | O2 + 2 H+ + Coproporphyrinogen III → 2 CO2 + 2 H2O + Protoporphyrinogen IX | unknownCompartment4 | 1.3.3.3 | RPE_RS06650 | -
Uroporphyrinogen methyltransferase | 2 S-Adenosyl-L-methionine + Uroporphyrinogen III → 2 S-Adenosyl-L-homocysteine + H+ + Dihydrosirohydrochlorin | unknownCompartment4 | 2.1.1.107 | RPE_RS11125 | -
Sirohydrochlorin dehydrogenase (NAD) | NAD+ + Dihydrosirohydrochlorin → NADH + H+ + Sirohydrochlorin | unknownCompartment4 | 1.3.1.76 | RPE_RS08865 | -
Gamma-glutamylcysteine synthetase | L-Glutamate + L-Cysteine + ATP → Phosphate + ADP + H+ + Gamma-L-Glutamyl-L-cysteine | unknownCompartment4 | 6.3.2.2 | RPE_RS03385 | -
Glutathione synthetase | Gamma-L-Glutamyl-L-cysteine + ATP + Glycine → Phosphate + ADP + H+ + Reduced glutathione | unknownCompartment4 | 6.3.2.3 | RPE_RS01800 | -
Glutathione oxidoreductase | H+ + Oxidized glutathione + NADPH ⇌ NADP+ + 2 Reduced glutathione | unknownCompartment4 | 1.8.1.7 | RPE_RS09985 | -
Formaldehyde glutathione ligase (spontaneous) | Reduced glutathione + Formaldehyde ⇌ Hydroxymethylglutathione | unknownCompartment4 | 4.4.1.22 | - | -
Formaldehyde dehydrogenase | NAD+ + Hydroxymethylglutathione → NADH + H+ + S-Formylglutathione | unknownCompartment4 | 1.1.1, 1.1.1.284 | RPE_RS23385 | -
S-Formylglutathione hydralase | H2O + S-Formylglutathione → H+ + Formate + Reduced glutathione | unknownCompartment4 | 3.1.2.12 | RPE_RS23395 | -
P-aminobenzoyl-glutamate hydrolase | H2O + 4-aminobenzoyl-glutamate ⇌ 4-Aminobenzoate + L-Glutamate | unknownCompartment4 | - | RPE_RS09175 | -
NAD kinase | NAD+ + ATP → ADP + H+ + NADP+ | unknownCompartment4 | 2.7.1.23 | RPE_RS11840 | -
4-amino-4-deoxychorismate synthase | L-Glutamine + Chorismate → 4-amino-4-deoxychorismate + L-Glutamate | unknownCompartment4 | 2.6.1.85 | RPE_RS22200 | -
4-aminobenzoate synthase | 4-amino-4-deoxychorismate → 4-Aminobenzoate + Pyruvate + H+ | unknownCompartment4 | 4.1.3.38 | - | -
Erythrose 4-phosphate dehydrogenase | H2O + NAD+ + D-Erythrose 4-phosphate → NADH + 2 H+ + 4-Phospho-D-erythronate | unknownCompartment4 | 1.2.1.72 | RPE_RS01700 | -
Erythronate 4-phosphate (4per) dehydrogenase | 4-Phospho-D-erythronate + NAD+ → NADH + H+ + 2-Oxo-3-hydroxy-4-phosphobutanoate | unknownCompartment4 | 1.1.1.290 | RPE_RS00225 or RPE_RS03015 or RPE_RS04425 or RPE_RS08905 or RPE_RS11005 or RPE_RS11345 or RPE_RS11390 or RPE_RS16125 or RPE_RS16745 or RPE_RS18055 or RPE_RS18260 or RPE_RS18465 or RPE_RS18470 or RPE_RS22245 or RPE_RS22640 or RPE_RS22950 or RPE_RS23460 | -
Malonyl-CoA methyltransferase | Malonyl CoA + S-Adenosyl-L-methionine → S-Adenosyl-L-homocysteine + Malonyl-CoA methyl ester | unknownCompartment4 | - | - | -
3-Oxo-glutaryl-[ACP] methyl ester synthase | Malonyl-[acyl-carrier protein] + H+ + Malonyl-CoA methyl ester → CoA + CO2 + 3-Oxo-glutaryl-[acyl-carrier protein] methyl ester | unknownCompartment4 | - | RPE_RS01290 or RPE_RS03715 or RPE_RS10130 or RPE_RS10135 or RPE_RS14195 or RPE_RS16575 | -
3-Oxo-glutaryl-[ACP] methyl ester reductase | H+ + NADPH + 3-Oxo-glutaryl-[acyl-carrier protein] methyl ester → NADP+ + 3-Hydroxyglutaryl-[acyl-carrier protein] methyl ester | unknownCompartment4 | - | RPE_RS16585 | -
3-Oxo-glutaryl-[ACP] methyl ester dehydratase | 3-Hydroxyglutaryl-[acyl-carrier protein] methyl ester → H2O + Enoylglutaryl-[acyl-carrier protein] methyl ester | unknownCompartment4 | 4.2.1.59 | RPE_RS12855 | -
Enoylglutaryl-[ACP] methyl ester reductase | H+ + NADPH + Enoylglutaryl-[acyl-carrier protein] methyl ester → NADP+ + Glutaryl-[acyl-carrier protein] methyl ester | unknownCompartment4 | 1.3.1.10 | RPE_RS01285 or RPE_RS15865 or RPE_RS22935 | -
3-Oxo-pimeloyl-[ACP] methyl ester synthase | Malonyl-[acyl-carrier protein] + H+ + Glutaryl-[acyl-carrier protein] methyl ester → Acyl carrier protein + CO2 + 3-Oxo-pimeloyl-[acyl-carrier protein] methyl ester | unknownCompartment4 | - | RPE_RS10130 or RPE_RS16575 | -
3-Oxo-pimeloyl-[ACP] methyl ester reductase | H+ + NADPH + 3-Oxo-pimeloyl-[acyl-carrier protein] methyl ester → NADP+ + 3-Hydroxypimeloyl-[acyl-carrier protein] methyl ester | unknownCompartment4 | - | RPE_RS16585 | -
3-Oxo-pimeloyl-[ACP] methyl ester dehydratase | 3-Hydroxypimeloyl-[acyl-carrier protein] methyl ester → H2O + Enoylpimeloyl-[acyl-carrier protein] methyl ester | unknownCompartment4 | 4.2.1.59 | RPE_RS12855 | -
Enoylpimeloyl-[ACP] methyl ester reductase | H+ + NADPH + Enoylpimeloyl-[acyl-carrier protein] methyl ester → NADP+ + Pimeloyl-[acyl-carrier protein] methyl ester | unknownCompartment4 | 1.3.1.10 | RPE_RS01285 or RPE_RS15865 or RPE_RS22935 | -
Pimeloyl-[ACP] methyl ester esterase | H2O + Pimeloyl-[acyl-carrier protein] methyl ester → Pimeloyl-[acyl-carrier protein] + Methanol | unknownCompartment4 | 3.1.1.85 | - | -
Lipoyl(octanoyl) transferase | Octanoyl-ACP (n-C8:0ACP) + H+ → Acyl carrier protein + Octanoate (protein bound) | unknownCompartment4 | - | RPE_RS17225 | -
L-aspartate oxidase | L-Aspartate + Fumarate → Iminoaspartate + Succinate + H+ | unknownCompartment4 | 1.5.99 | RPE_RS21995 | -
Acid phosphatase (FMN) | H2O + FMN → Phosphate + Riboflavin | unknownCompartment4 | - | RPE_RS00160 | -
Acyl-carrier protein synthase | CoA + Apoprotein → Acyl carrier protein + H+ + Adenosine 3',5'-bisphosphate | unknownCompartment4 | 2.7.8.7 | RPE_RS15190 | -
S-adenosylmethione:2-demthylmenaquinole methyltransferase (menaquinone 8) | S-Adenosyl-L-methionine + 2-Demethylmenaquinol 8 → S-Adenosyl-L-homocysteine + H+ + Menaquinol 8 | unknownCompartment4 | 2.1.1.163 | RPE_RS15250 | -
4-amino-2-methyl-5-phosphomethylpyrimidine synthetase | H2O + NAD+ + 5-amino-1-(5-phospho-D-ribosyl)imidazole → NADH + 3 H+ + 2 Formate + 4-Amino-2-methyl-5-phosphomethylpyrimidine | unknownCompartment4 | - | RPE_RS10380 | -
Phosphomethylpyrimidine kinase | ATP + 4-Amino-2-methyl-5-phosphomethylpyrimidine → 2-Methyl-4-amino-5-hydroxymethylpyrimidine diphosphate + ADP | unknownCompartment4 | 2.7.4.7 | RPE_RS07365 | -
L-aspartate oxidase | L-Aspartate + Ubiquinone-8 → Iminoaspartate + H+ + Ubiquinol-8 | unknownCompartment4 | - | RPE_RS21995 | -
Cyclic pyranopterin monophosphate synthase | GTP + H2O → Diphosphate + Cyclic pyranopterin monophosphate | unknownCompartment4 | 4.1.99.18 | RPE_RS12985 | -
2,3-dihydro-2,3-dihydroxybenzoate dehydrogenase | NAD+ + 2,3-Dihydro-2,3-dihydroxybenzoate ⇌ NADH + H+ + 2,3-Dihydroxybenzoate | unknownCompartment4 | 1.3.1.28 | RPE_RS00265 or RPE_RS00590 or RPE_RS00840 or RPE_RS01465 or RPE_RS04500 or RPE_RS11390 or RPE_RS11500 or RPE_RS12915 or RPE_RS14105 or RPE_RS16175 or RPE_RS16585 or RPE_RS18115 or RPE_RS18470 or RPE_RS19585 or RPE_RS22255 or RPE_RS23565 | -
2,3-dihydroxybenzoate adenylate synthase | H+ + ATP + 2,3-Dihydroxybenzoate → Diphosphate + (2,3-Dihydroxybenzoyl)adenylate | unknownCompartment4 | 2.7.7.58 | RPE_RS14025 | -
Dihydromonapterin reductase | H+ + NADPH + Dihydromonapterin → NADP+ + Tetrahydromonapterin | unknownCompartment4 | - | RPE_RS22695 | -
FAD reductase | H+ + FAD + NADPH → NADP+ + FADH2 | unknownCompartment4 | 1.5.1.30, 1.5.1.45 | RPE_RS15805 | -
GDP diphosphokinase | GDP + ATP → H+ + AMP + Guanosine 3',5'-bis(diphosphate) | unknownCompartment4 | 2.7.6.5 | RPE_RS15200 | -
Guanosine-3',5'-bis(diphosphate) 3'-diphosphatase | H2O + Guanosine 3',5'-bis(diphosphate) → GDP + Diphosphate | unknownCompartment4 | 3.1.7.2 | RPE_RS15200 | -
Glutathione hydralase (periplasmic) | H2O + Reduced glutathione → L-Glutamate + Cys Gly | unknownCompartment4 | 3.4.19, 3.4.19.13 | RPE_RS06890 | -
GTP diphosphokinase | GTP + ATP → H+ + AMP + Guanosine 3'-diphosphate 5'-triphosphate | unknownCompartment4 | 2.7.6.5 | RPE_RS15200 | -
Guanosine 3'-diphosphate 5'-triphosphate 3'-diphosphatase | H2O + Guanosine 3'-diphosphate 5'-triphosphate → GTP + Diphosphate | unknownCompartment4 | 3.1.7.2 | RPE_RS15200 | -
Guanosine-5'-triphosphate,3'-diphosphate diphosphatase | H2O + Guanosine 3'-diphosphate 5'-triphosphate → Phosphate + H+ + Guanosine 3',5'-bis(diphosphate) | unknownCompartment4 | 3.6.1.11, 3.6.1.40 | RPE_RS16450 or RPE_RS16415 | -
Hydroxymethylpyrimidine kinase (ATP) | ATP + 4-Amino-5-hydroxymethyl-2-methylpyrimidine → ADP + H+ + 4-Amino-2-methyl-5-phosphomethylpyrimidine | unknownCompartment4 | 2.7.1.49 | RPE_RS07365 | -
NAD diphosphatase | H2O + NAD+ → NMN + 2 H+ + AMP | unknownCompartment4 | 3.6.1.22, 3.6.1.9 | RPE_RS24060 | -
Nicotinamide-nucleotide amidase | NMN + H2O → Nicotinate D-ribonucleotide + Ammonium | unknownCompartment4 | 3.5.1.42 | RPE_RS13830 | -
Nicotinamide-nucleotide adenylyltransferase | NMN + H+ + ATP → Diphosphate + NAD+ | unknownCompartment4 | 2.7.7.1, 2.7.7.18 | RPE_RS01345 | -
Tyrosine lyase | S-Adenosyl-L-methionine + L-Tyrosine + NADPH → H+ + 5'-Deoxyadenosine + L-Methionine + NADP+ + Dehydroglycine + P-Cresol | unknownCompartment4 | 4.1.99.19 | RPE_RS10390 | -
4-amino-2-methyl-5-phosphomethylpyrimidine synthetase | H2O + 5-amino-1-(5-phospho-D-ribosyl)imidazole → 4 H+ + 2 Formate + 4-Amino-2-methyl-5-phosphomethylpyrimidine | unknownCompartment4 | - | RPE_RS10380 | -
FAD reductase | NADH + H+ + FAD → NAD+ + FADH2 | unknownCompartment4 | 1.5.1.36, 1.5.1.37, 1.5.1.45 | RPE_RS16015 | -
GTP cyclohydrolase II (25drapp) | GTP + 3 H2O → 2 H+ + Diphosphate + Formate + 2,5-Diamino-6-(ribosylamino)-4-(3H)-pyrimidinone 5'-phosphate | unknownCompartment4 | 3.5.4.25 | RPE_RS21785 | -
Diaminohydroxyphosphoribosylaminopryrimidine deaminase (25drapp) | H2O + H+ + 2,5-Diamino-6-(ribosylamino)-4-(3H)-pyrimidinone 5'-phosphate → 5-Amino-6-(5'-phosphoribosylamino)uracil + Ammonium | unknownCompartment4 | 3.5.4.26 | RPE_RS14120 | -
5-amino-6-(5-phosphoribosylamino)uracil reductase | 5-Amino-6-(5'-phosphoribosylamino)uracil + H+ + NADPH → 5-Amino-6-(5'-phosphoribitylamino)uracil + NADP+ | unknownCompartment4 | 1.1.1.193 | RPE_RS14120 | -
NAD synthase (nh3) | Deamino-NAD+ + ATP + Ammonium → H+ + AMP + Diphosphate + NAD+ | unknownCompartment4 | 6.3.1.5, 6.3.5.1 | RPE_RS02890 or RPE_RS10005 | -
Nmn hydrolysis | H2O + NMN → Phosphate + N Ribosylnicotinamide C11H15N2O5 | unknownCompartment4 | 3.1.3.-, 3.1.3.5 | RPE_RS19715 | -
Biotin sulfoxide reductase | H+ + NADPH + D-biotin d-sulfoxide → H2O + NADP+ + Biotin | unknownCompartment4 | 1.-.-.- | - | -

Genes: RPE_RS21940, RPE_RS04005, RPE_RS11785, RPE_RS06625, RPE_RS12815, RPE_RS20800, RPE_RS01825, RPE_RS14490, RPE_RS00225, RPE_RS03015, RPE_RS04425, RPE_RS08905, RPE_RS11005, RPE_RS11345, RPE_RS11390, RPE_RS16125, RPE_RS16745, RPE_RS18055, RPE_RS18260, RPE_RS18465, RPE_RS18470, RPE_RS22245, RPE_RS22640, RPE_RS22950, RPE_RS23460, RPE_RS02975, RPE_RS04085, RPE_RS11235, RPE_RS11790, RPE_RS16945, RPE_RS19240, RPE_RS00885, RPE_RS16785, RPE_RS00560, RPE_RS02295, RPE_RS11210, RPE_RS13830, RPE_RS01340, RPE_RS22925, RPE_RS01395, RPE_RS15115, RPE_RS19595, RPE_RS00090, RPE_RS09815, RPE_RS02345, RPE_RS13835, RPE_RS19225, RPE_RS06780, RPE_RS14120, RPE_RS01895, RPE_RS19685, RPE_RS17300, RPE_RS21995, RPE_RS05390, RPE_RS22735, RPE_RS21785, RPE_RS12835, RPE_RS14130, RPE_RS12880, RPE_RS19235, RPE_RS17105, RPE_RS14140, RPE_RS22075, RPE_RS23745, RPE_RS22410, RPE_RS22420, RPE_RS11125, RPE_RS03050, RPE_RS03055, RPE_RS04925, RPE_RS09175, RPE_RS11315, RPE_RS11535, RPE_RS14335, RPE_RS18895, RPE_RS20540, RPE_RS07365, RPE_RS06585, RPE_RS22000, RPE_RS11230, RPE_RS15670, RPE_RS13890, RPE_RS07100, RPE_RS09985, RPE_RS24020, RPE_RS21085, RPE_RS11840, RPE_RS09125, RPE_RS24405, RPE_RS11240, RPE_RS10920, RPE_RS01800, RPE_RS22200, RPE_RS06650, RPE_RS01700, RPE_RS01290, RPE_RS03715, RPE_RS10130, RPE_RS10135, RPE_RS14195, RPE_RS16575, RPE_RS16585, RPE_RS12855, RPE_RS01285, RPE_RS15865, RPE_RS22935, RPE_RS17040, RPE_RS17050, RPE_RS17045, RPE_RS17225, RPE_RS04765, RPE_RS13070, RPE_RS23385, RPE_RS23395, RPE_RS11070, RPE_RS03385, RPE_RS23690, RPE_RS15195, RPE_RS13470, RPE_RS06860, RPE_RS06855, RPE_RS10385, RPE_RS00160, RPE_RS15190, RPE_RS14110, RPE_RS08210, RPE_RS15250, RPE_RS10380, RPE_RS12900, RPE_RS18655, RPE_RS08370, RPE_RS24230, RPE_RS19715, RPE_RS12985, RPE_RS00265, RPE_RS00590, RPE_RS00840, RPE_RS01465, RPE_RS04500, RPE_RS11500, RPE_RS12915, RPE_RS14105, RPE_RS16175, RPE_RS18115, RPE_RS19585, RPE_RS22255, RPE_RS23565, RPE_RS14025, RPE_RS22695, RPE_RS09350, RPE_RS09145, RPE_RS20640, RPE_RS00790, RPE_RS15805, RPE_RS15200, RPE_RS06890, RPE_RS16450, RPE_RS16415, RPE_RS04405, RPE_RS09340, RPE_RS14890, RPE_RS22580, RPE_RS22585, RPE_RS13180, RPE_RS14880, RPE_RS22590, RPE_RS14915, RPE_RS13820, RPE_RS00925, RPE_RS03730, RPE_RS04665, RPE_RS05180, RPE_RS04670, RPE_RS01225, RPE_RS24060, RPE_RS15565, RPE_RS02360, RPE_RS02040, RPE_RS14050, RPE_RS14885, RPE_RS14895, RPE_RS14900, RPE_RS14910, RPE_RS08865, RPE_RS10395, RPE_RS17200, RPE_RS10390, RPE_RS23775, RPE_RS09345, RPE_RS16015, RPE_RS02890, RPE_RS10005, RPE_RS02355, RPE_RS20635, RPE_RS22120, RPE_RS01345

Subsystem: Cofactor and Prosthetic Group Biosynthesis